KBase model GCF_001412595.1: Reactions with no subsystem (part 1 of 2)
Organism: Massilia sp. WG5
233 reactions and 242 genes.

reaction | equation | compartment | EC | gene rule | PMID
FACOAL160(ISO) | ATP + CoA + fa6 → PPi + AMP + fa6coa | cytosol | 6.2.1.3 | AM586_RS14875 and AM586_RS23695 and AM586_RS01705 and AM586_RS16440 and AM586_RS26480 and AM586_RS26485 | -
isohexadecanoyl-1-acylglycerol-3-phosphate O-acyltransferase | fa6coa + 1-isohexadecanoyl-sn-glycerol 3-phosphate → CoA + H+ + 1,2-diisohexadecanoyl-sn-glycerol 3-phosphate | cytosol | 2.3.1.51 | AM586_RS24295 and AM586_RS24635 and AM586_RS24250 | -
isohexadecanoyl-phosphatidate cytidylyltransferase | CTP + 1,2-diisohexadecanoyl-sn-glycerol 3-phosphate ⇌ PPi + H+ + CDP-1,2-diisohexadecanoylglycerol | cytosol | 2.7.7.41 | AM586_RS17070 | -
isohexadecanoyl-CDPdiacylglycerol-serine O-phosphatidyltransferase | L-Serine + CDP-1,2-diisohexadecanoylglycerol → CMP + 2 H+ + Diisohexadecanoylphosphatidylserine | cytosol | 2.7.8.8 | AM586_RS20110 and AM586_RS26730 | -
isohexadecanoyl-phosphatidylserine decarboxylase | 2 H+ + Diisohexadecanoylphosphatidylserine ⇌ CO2 + Diisohexadecanoylphosphatidylethanolamine | cytosol | 4.1.1.65 | AM586_RS12350 | -
isohexadecanoyl-CDPdiacylglycerol:sn-glycerol-3-phosphate 3-phosphatidyltransferase | Glycerol-3-phosphate + CDP-1,2-diisohexadecanoylglycerol ⇌ CMP + Diisohexadecanoylphosphatidylglycerophosphate | cytosol | 2.7.8.5 | AM586_RS18880 | -
isohexadecanoyl-Diacylglycerol kinase | ATP + 1,2-Diisohexadecanoyl-sn-glycerol ⇌ ADP + 1,2-diisohexadecanoyl-sn-glycerol 3-phosphate | cytosol | 2.7.1.107 | AM586_RS22775 | -
isohexadecanoyl-glycerol-3-phosphate O-acyltransferase | Glycerol-3-phosphate + fa6coa → CoA + 1-isohexadecanoyl-sn-glycerol 3-phosphate | cytosol | 2.3.1.15 | AM586_RS18985 and AM586_RS23985 | -
14-methyl-pentadecanoyl-ACP:[acyl-carrier-protein] transferase | CoA + 2 H+ + 14-methyl-pentadecanoyl-ACP ⇌ fa6coa + ACP | cytosol | 2.3.1.0 | AM586_RS03400 and AM586_RS18975 | -
[Acyl-carrier-protein] acetyltransferase | CoA + Myristoyl-ACP ⇌ Myristoyl-CoA + ACP | cytosol | - | AM586_RS03400 and AM586_RS18975 | -
myristoyl-glycerol-3-phosphate O-acyltransferase | Glycerol-3-phosphate + Myristoyl-CoA → CoA + 1-tetradecanoyl-sn-glycerol 3-phosphate | cytosol | 2.3.1.15 | AM586_RS18985 and AM586_RS23985 | -
myristoyl-1-acylglycerol-3-phosphate O-acyltransferase | H+ + Myristoyl-CoA + 1-tetradecanoyl-sn-glycerol 3-phosphate → CoA + 1,2-ditetradecanoyl-sn-glycerol 3-phosphate | cytosol | 2.3.1.51 | AM586_RS24250 and AM586_RS24295 and AM586_RS24635 | -
stearyl-ACP:[acyl-carrier-protein] transferase | CoA + H+ + Octodecanoyl-ACP ⇌ strcoa + ACP | cytosol | 2.3.1.3 | AM586_RS03400 and AM586_RS18975 | -
stearoyl-1-acylglycerol-3-phosphate O-acyltransferase | H+ + strcoa + 1-octadecanoyl-sn-glycerol 3-phosphate → CoA + 1,2-dioctadecanoyl-sn-glycerol 3-phosphate | cytosol | 2.3.1.51 | AM586_RS24295 and AM586_RS24635 and AM586_RS24250 | -
13-methyl-tetra-decanoyl-ACP:[acyl-carrier-protein] transferase | CoA + 2 H+ + 13-methyl-tetra-decanoyl-ACP ⇌ fa3coa + ACP | cytosol | 2.3.1.0 | AM586_RS03400 and AM586_RS18975 | -
isopentadecanoyl-glycerol-3-phosphate O-acyltransferase | Glycerol-3-phosphate + fa3coa → CoA + 1-isopentadecanoyl-sn-glycerol 3-phosphate | cytosol | 2.3.1.15 | AM586_RS18985 and AM586_RS23985 | -
isopentadecanoyl-1-acylglycerol-3-phosphate O-acyltransferase | fa3coa + 1-isopentadecanoyl-sn-glycerol 3-phosphate → CoA + H+ + 1,2-diisopentadecanoyl-sn-glycerol 3-phosphate | cytosol | 2.3.1.51 | AM586_RS24295 and AM586_RS24635 and AM586_RS24250 | -
isopentadecanoyl-Diacylglycerol kinase | ATP + 1,2-Diisopentadecanoyl-sn-glycerol ⇌ ADP + 1,2-diisopentadecanoyl-sn-glycerol 3-phosphate | cytosol | 2.7.1.107 | AM586_RS22775 | -
isopentadecanoyl-phosphatidate cytidylyltransferase | CTP + 1,2-diisopentadecanoyl-sn-glycerol 3-phosphate ⇌ PPi + H+ + CDP-1,2-diisopentadecanoylglycerol | cytosol | 2.7.7.41 | AM586_RS17070 | -
isopentadecanoyl-CDPdiacylglycerol:sn-glycerol-3-phosphate 3-phosphatidyltransferase | Glycerol-3-phosphate + CDP-1,2-diisopentadecanoylglycerol ⇌ CMP + Diisopentadecanoylphosphatidylglycerophosphate | cytosol | 2.7.8.5 | AM586_RS18880 | -
isopentadecanoyl-CDPdiacylglycerol-serine O-phosphatidyltransferase | L-Serine + CDP-1,2-diisopentadecanoylglycerol → CMP + 2 H+ + Diisopentadecanoylphosphatidylserine | cytosol | 2.7.8.8 | AM586_RS20110 and AM586_RS26730 | -
isopentadecanoyl-phosphatidylserine decarboxylase | 2 H+ + Diisopentadecanoylphosphatidylserine ⇌ CO2 + Diisopentadecanoylphosphatidylethanolamine | cytosol | 4.1.1.65 | AM586_RS12350 | -
2-methylbutanoyl-CoA:[acyl-carrier-protein] transferase | 2-Methylbutyryl-CoA + ACP ⇌ CoA + H+ + 2-methylbutyryl-ACP | cytosol | 2.3.1.0 | AM586_RS03400 and AM586_RS18975 | -
4-methyl-3-oxo-hexanoyl-ACP:malonyl-[acyl-carrier-protein] C-acyltransferase (decarboxylating) | Malonyl-acyl-carrierprotein- + 2-methylbutyryl-ACP → CO2 + ACP + 4-methyl-3-oxo-hexanoyl-ACP | cytosol | 2.3.1.0 | AM586_RS18960 and AM586_RS01590 and AM586_RS18980 | -
2-methylpropionyl-CoA:[acyl-carrier-protein] transferase | Isobutyryl-CoA + ACP ⇌ CoA + H+ + isobutyryl-ACP | cytosol | 2.3.1.0 | AM586_RS03400 and AM586_RS18975 | -
2-methylpropionyl-ACP:malonyl-[acyl-carrier-protein] C-acyltransferase (decarboxylating) | Malonyl-acyl-carrierprotein- + isobutyryl-ACP → CO2 + ACP + 4-methyl-3-oxo-pentanoyl-ACP | cytosol | 2.3.1.0 | AM586_RS18960 and AM586_RS01590 and AM586_RS18980 | -
14-methyl-hexa-decanoyl-ACP:[acyl-carrier-protein] transferase | CoA + 2 H+ + 14-methyl-hexa-decanoyl-ACP ⇌ fa12coa + ACP | cytosol | 2.3.1.0 | AM586_RS03400 and AM586_RS18975 | -
anteisoheptadecanoyl-1-acylglycerol-3-phosphate O-acyltransferase | fa12coa + 1-anteisoheptadecanoyl-sn-glycerol 3-phosphate → CoA + H+ + 1,2-dianteisoheptadecanoyl-sn-glycerol 3-phosphate | cytosol | 2.3.1.51 | AM586_RS24250 and AM586_RS24295 and AM586_RS24635 | -
anteisoheptadecanoyl-Diacylglycerol kinase | ATP + 1,2-Dianteisoheptadecanoyl-sn-glycerol ⇌ ADP + 1,2-dianteisoheptadecanoyl-sn-glycerol 3-phosphate | cytosol | 2.7.1.107 | AM586_RS22775 | -
anteisoheptadecanoyl-phosphatidate cytidylyltransferase | CTP + 1,2-dianteisoheptadecanoyl-sn-glycerol 3-phosphate ⇌ PPi + H+ + CDP-1,2-dianteisoheptadecanoylglycerol | cytosol | 2.7.7.41 | AM586_RS17070 | -
anteisoheptadecanoyl-CDPdiacylglycerol-serine O-phosphatidyltransferase | L-Serine + CDP-1,2-dianteisoheptadecanoylglycerol → CMP + 2 H+ + Dianteisoheptadecanoylphosphatidylserine | cytosol | 2.7.8.8 | AM586_RS20110 and AM586_RS26730 | -
anteisoheptadecanoyl-phosphatidylserine decarboxylase | 2 H+ + Dianteisoheptadecanoylphosphatidylserine ⇌ CO2 + Dianteisoheptadecanoylphosphatidylethanolamine | cytosol | 4.1.1.65 | AM586_RS12350 | -
GramNegativeBiomass auto biomass | 35.5403 H2O + 40.1102 ATP + 0.00309647 NAD + 0.00309647 NADP + 0.00309647 CoA + 0.00309647 FAD + 0.00309647 Pyridoxal phosphate + 0.00309647 S-Adenosyl-L-methionine + 0.219088 L-Glutamate + 0.00309647 Heme + 0.00309647 Mn2+ + 0.50987 Glycine + 0.00309647 Zn2+ + 0.427934 L-Alanine + 0.135407 GTP + 0.285438 L-Lysine + 0.200831 L-Aspartate + 0.00309647 GSH + 0.00309647 Sulfate + 0.246697 L-Arginine + 0.0841036 CTP + 0.219088 L-Glutamine + 0.179456 L-Serine + 0.00309647 TPP + 0.00309647 Cu2+ + 0.127801 L-Methionine + 0.0908319 UTP + 0.00309647 Ca2+ + 0.0472019 L-Tryptophan + 0.154519 L-Phenylalanine + 0.120677 L-Tyrosine + 0.0761465 L-Cysteine + 0.00309647 Tetrahydrofolate + 0.00309647 Cl- + 0.375389 L-Leucine + 0.0110525 dATP + 0.00309647 Putrescine + 0.0792636 L-Histidine + 0.184355 L-Proline + 0.200831 L-Asparagine + 0.00309647 Co2+ + 0.352233 L-Valine + 0.211073 L-Threonine + 0.00309647 Calomide + 0.00309647 10-Formyltetrahydrofolate + 0.00309647 K+ + 0.00309647 Riboflavin + 0.0209837 dGTP + 0.00309647 Mg + 0.00309647 Spermidine + 0.241799 L-Isoleucine + 0.00309647 5-Methyltetrahydrofolate + 0.0209837 dCTP + 0.0110525 TTP + 0.00309647 Siroheme + 0.0250106 Bactoprenyl diphosphate + 0.00309647 Fe2+ + 0.00309647 fe3 + 0.00309647 ACP + 0.00309647 2-Demethylmenaquinone 8 + 0.0250106 core oligosaccharide lipid A + 0.00309647 Menaquinone 8 + 0.010648 phosphatidylethanolamine dioctadecanoyl + 0.010648 Phosphatidylglycerol dioctadecanoyl + 0.00309647 Ubiquinone-8 + 0.0250106 Peptidoglycan polymer (n subunits) + 0.010648 Diisoheptadecanoylphosphatidylethanolamine + 0.010648 Dianteisoheptadecanoylphosphatidylethanolamine + 0.010648 Diisoheptadecanoylphosphatidylglycerol + 0.010648 Dianteisoheptadecanoylphosphatidylglycerol + 0.010648 Stearoylcardiolipin (B. subtilis) + 0.010648 Isoheptadecanoylcardiolipin (B. subtilis) + 0.010648 Anteisoheptadecanoylcardiolipin (B. subtilis) + Protein biosynthesis + DNA replication + RNA transcription → 40 ADP + 39.9969 Phosphate + 0.484591 PPi + 40 H+ + 0.00309647 Dimethylbenzimidazole + 0.00309647 Cobinamide + Biomass + 0.00309647 apo-ACP + 0.0250106 Peptidoglycan polymer (n-1 subunits) | cytosol | - | - | -
Peptidoglycan subunit synthesis | Undecaprenyl-diphospho-N-acetylmuramoyl--N-acetylglucosamine-L-ala-D-glu-meso-2-6-diaminopimeloyl-D-ala-D-ala + Peptidoglycan polymer (n-1 subunits) ⇌ Bactoprenyl diphosphate + Peptidoglycan polymer (n subunits) | cytosol | - | AM586_RS02950 and AM586_RS13530 and AM586_RS15255 | -
anteisoheptadecanoyl-CDPdiacylglycerol:sn-glycerol-3-phosphate 3-phosphatidyltransferase | Glycerol-3-phosphate + CDP-1,2-dianteisoheptadecanoylglycerol ⇌ CMP + Dianteisoheptadecanoylphosphatidylglycerophosphate | cytosol | 2.7.8.5 | AM586_RS18880 | -
anteisoheptadecanoyl-Phosphatidylglycerophosphate phosphohydrolase | H2O + Dianteisoheptadecanoylphosphatidylglycerophosphate → Phosphate + H+ + Dianteisoheptadecanoylphosphatidylglycerol | cytosol | 3.1.3.27 | - | -
anteisoheptadecanoyl-cardiolipin synthase | 2 Dianteisoheptadecanoylphosphatidylglycerol ⇌ Glycerol + Anteisoheptadecanoylcardiolipin (B. subtilis) | cytosol | - | AM586_RS13915 and AM586_RS03685 and AM586_RS09615 and AM586_RS26185 | -
stearoyl-cardiolipin synthase | 2 Phosphatidylglycerol dioctadecanoyl ⇌ Glycerol + Stearoylcardiolipin (B. subtilis) | cytosol | - | AM586_RS13915 and AM586_RS03685 and AM586_RS09615 and AM586_RS26185 | -
isoheptadecanoyl-cardiolipin synthase | 2 Diisoheptadecanoylphosphatidylglycerol ⇌ Glycerol + Isoheptadecanoylcardiolipin (B. subtilis) | cytosol | - | AM586_RS13915 and AM586_RS03685 and AM586_RS09615 and AM586_RS26185 | -
myristoyl-cardiolipin synthase | 2 Phosphatidylglycerol ditetradecanoyl ⇌ Glycerol + Myristoylcardiolipin (B. subtilis) | cytosol | - | AM586_RS13915 and AM586_RS03685 and AM586_RS09615 and AM586_RS26185 | -
isohexadecanoyl-cardiolipin synthase | 2 Diisohexadecanoylphosphatidylglycerol ⇌ Glycerol + Isohexadecanoylcardiolipin (B. subtilis) | cytosol | - | AM586_RS13915 and AM586_RS03685 and AM586_RS09615 and AM586_RS26185 | -
isopentadecanoyl-cardiolipin synthase | 2 Diisopentadecanoylphosphatidylglycerol ⇌ Glycerol + Isopentadecanoylcardiolipin (B. subtilis) | cytosol | - | AM586_RS13915 and AM586_RS03685 and AM586_RS09615 and AM586_RS26185 | -
palmitoyl-cardiolipin synthase | 2 Phosphatidylglycerol dihexadecanoyl ⇌ Glycerol + Palmitoylcardiolipin (B. subtilis) | cytosol | - | AM586_RS13915 and AM586_RS03685 and AM586_RS09615 and AM586_RS26185 | -
isotetradecanoyl-cardiolipin synthase | 2 Diisotetradecanoylphosphatidylglycerol ⇌ Glycerol + Isotetradecanoylcardiolipin (B. subtilis) | cytosol | - | AM586_RS13915 and AM586_RS03685 and AM586_RS09615 and AM586_RS26185 | -
anteisopentadecanoyl-cardiolipin synthase | 2 Dianteisopentadecanoylphosphatidylglycerol ⇌ Glycerol + Anteisopentadecanoylcardiolipin (B. subtilis) | cytosol | - | AM586_RS13915 and AM586_RS03685 and AM586_RS09615 and AM586_RS26185 | -
anteisoheptadecanoyl-glycerol-3-phosphate O-acyltransferase | Glycerol-3-phosphate + fa12coa → CoA + 1-anteisoheptadecanoyl-sn-glycerol 3-phosphate | cytosol | 2.3.1.15 | AM586_RS18985 and AM586_RS23985 | -
12-methyl-tetra-decanoyl-ACP:[acyl-carrier-protein] transferase | CoA + 2 H+ + 12-methyl-tetra-decanoyl-ACP ⇌ fa4coa + ACP | cytosol | 2.3.1.0 | AM586_RS03400 and AM586_RS18975 | -
anteisopentadecanoyl-glycerol-3-phosphate O-acyltransferase | Glycerol-3-phosphate + fa4coa → CoA + 1-anteisopentadecanoyl-sn-glycerol 3-phosphate | cytosol | 2.3.1.15 | AM586_RS18985 and AM586_RS23985 | -
anteisopentadecanoyl-1-acylglycerol-3-phosphate O-acyltransferase | fa4coa + 1-anteisopentadecanoyl-sn-glycerol 3-phosphate → CoA + H+ + 1,2-dianteisopentadecanoyl-sn-glycerol 3-phosphate | cytosol | 2.3.1.51 | AM586_RS24250 and AM586_RS24295 and AM586_RS24635 | -
anteisopentadecanoyl-phosphatidate cytidylyltransferase | CTP + 1,2-dianteisopentadecanoyl-sn-glycerol 3-phosphate ⇌ PPi + H+ + CDP-1,2-dianteisopentadecanoylglycerol | cytosol | 2.7.7.41 | AM586_RS17070 | -
anteisopentadecanoyl-CDPdiacylglycerol-serine O-phosphatidyltransferase | L-Serine + CDP-1,2-dianteisopentadecanoylglycerol → CMP + 2 H+ + Dianteisopentadecanoylphosphatidylserine | cytosol | 2.7.8.8 | AM586_RS20110 and AM586_RS26730 | -
anteisopentadecanoyl-phosphatidylserine decarboxylase | 2 H+ + Dianteisopentadecanoylphosphatidylserine ⇌ CO2 + Dianteisopentadecanoylphosphatidylethanolamine | cytosol | 4.1.1.65 | AM586_RS12350 | -
anteisopentadecanoyl-CDPdiacylglycerol:sn-glycerol-3-phosphate 3-phosphatidyltransferase | Glycerol-3-phosphate + CDP-1,2-dianteisopentadecanoylglycerol ⇌ CMP + Dianteisopentadecanoylphosphatidylglycerophosphate | cytosol | 2.7.8.5 | AM586_RS18880 | -
anteisopentadecanoyl-Diacylglycerol kinase | ATP + 1,2-Dianteisopentadecanoyl-sn-glycerol ⇌ ADP + 1,2-dianteisopentadecanoyl-sn-glycerol 3-phosphate | cytosol | 2.7.1.107 | AM586_RS22775 | -
12-methyl-tridecanoyl-ACP:[acyl-carrier-protein] transferase | CoA + 2 H+ + 12-methyl-tridecanoyl-ACP ⇌ fa1coa + ACP | cytosol | 2.3.1.0 | AM586_RS03400 and AM586_RS18975 | -
isotetradecanoyl-1-acylglycerol-3-phosphate O-acyltransferase | fa1coa + 1-isotetradecanoyl-sn-glycerol 3-phosphate → CoA + H+ + 1,2-diisotetradecanoyl-sn-glycerol 3-phosphate | cytosol | 2.3.1.51 | AM586_RS24295 and AM586_RS24635 and AM586_RS24250 | -
isotetradecanoyl-phosphatidate cytidylyltransferase | CTP + 1,2-diisotetradecanoyl-sn-glycerol 3-phosphate ⇌ PPi + H+ + CDP-1,2-diisotetradecanoylglycerol | cytosol | 2.7.7.41 | AM586_RS17070 | -
isotetradecanoyl-CDPdiacylglycerol-serine O-phosphatidyltransferase | L-Serine + CDP-1,2-diisotetradecanoylglycerol → CMP + 2 H+ + Diisotetradecanoylphosphatidylserine | cytosol | 2.7.8.8 | AM586_RS20110 and AM586_RS26730 | -
isotetradecanoyl-phosphatidylserine decarboxylase | 2 H+ + Diisotetradecanoylphosphatidylserine ⇌ CO2 + Diisotetradecanoylphosphatidylethanolamine | cytosol | 4.1.1.65 | AM586_RS12350 | -
isotetradecanoyl-CDPdiacylglycerol:sn-glycerol-3-phosphate 3-phosphatidyltransferase | Glycerol-3-phosphate + CDP-1,2-diisotetradecanoylglycerol ⇌ CMP + Diisotetradecanoylphosphatidylglycerophosphate | cytosol | 2.7.8.5 | AM586_RS18880 | -
isotetradecanoyl-Diacylglycerol kinase | ATP + 1,2-Diisotetradecanoyl-sn-glycerol ⇌ ADP + 1,2-diisotetradecanoyl-sn-glycerol 3-phosphate | cytosol | 2.7.1.107 | AM586_RS22775 | -
isotetradecanoyl-glycerol-3-phosphate O-acyltransferase | Glycerol-3-phosphate + fa1coa → CoA + 1-isotetradecanoyl-sn-glycerol 3-phosphate | cytosol | 2.3.1.15 | AM586_RS18985 and AM586_RS23985 | -
15-methyl-hexa-decanoyl-ACP:[acyl-carrier-protein] transferase | CoA + 2 H+ + 15-methyl-hexa-decanoyl-ACP ⇌ fa11coa + ACP | cytosol | 2.3.1.0 | AM586_RS03400 and AM586_RS18975 | -
isoheptadecanoyl-glycerol-3-phosphate O-acyltransferase | Glycerol-3-phosphate + fa11coa → CoA + 1-isoheptadecanoyl-sn-glycerol 3-phosphate | cytosol | 2.3.1.15 | AM586_RS18985 and AM586_RS23985 | -
isoheptadecanoyl-1-acylglycerol-3-phosphate O-acyltransferase | fa11coa + 1-isoheptadecanoyl-sn-glycerol 3-phosphate → CoA + H+ + 1,2-diisoheptadecanoyl-sn-glycerol 3-phosphate | cytosol | 2.3.1.51 | AM586_RS24295 and AM586_RS24250 and AM586_RS24635 | -
isoheptadecanoyl-Diacylglycerol kinase | ATP + 1,2-Diisoheptadecanoyl-sn-glycerol ⇌ ADP + 1,2-diisoheptadecanoyl-sn-glycerol 3-phosphate | cytosol | 2.7.1.107 | AM586_RS22775 | -
isoheptadecanoyl-phosphatidate cytidylyltransferase | CTP + 1,2-diisoheptadecanoyl-sn-glycerol 3-phosphate ⇌ PPi + H+ + CDP-1,2-diisoheptadecanoylglycerol | cytosol | 2.7.7.41 | AM586_RS17070 | -
isoheptadecanoyl-CDPdiacylglycerol-serine O-phosphatidyltransferase | L-Serine + CDP-1,2-diisoheptadecanoylglycerol → CMP + 2 H+ + Diisoheptadecanoylphosphatidylserine | cytosol | 2.7.8.8 | AM586_RS20110 and AM586_RS26730 | -
isoheptadecanoyl-phosphatidylserine decarboxylase | 2 H+ + Diisoheptadecanoylphosphatidylserine ⇌ CO2 + Diisoheptadecanoylphosphatidylethanolamine | cytosol | 4.1.1.65 | AM586_RS12350 | -
isoheptadecanoyl-CDPdiacylglycerol:sn-glycerol-3-phosphate 3-phosphatidyltransferase | Glycerol-3-phosphate + CDP-1,2-diisoheptadecanoylglycerol ⇌ CMP + Diisoheptadecanoylphosphatidylglycerophosphate | cytosol | 2.7.8.5 | AM586_RS18880 | -
isoheptadecanoyl-Phosphatidylglycerophosphate phosphohydrolase | H2O + Diisoheptadecanoylphosphatidylglycerophosphate → Phosphate + H+ + Diisoheptadecanoylphosphatidylglycerol | cytosol | 3.1.3.27 | - | -
3-methylbutanoyl-CoA:[acyl-carrier-protein] transferase | Isovaleryl-CoA + ACP ⇌ CoA + H+ + isovaleryl-ACP | cytosol | 2.3.1.0 | AM586_RS03400 and AM586_RS18975 | -
3-methylbutanoyl-ACP:malonyl-[acyl-carrier-protein] C-acyltransferase (decarboxylating) | Malonyl-acyl-carrierprotein- + isovaleryl-ACP → CO2 + ACP + 5-methyl-3-oxo-hexanoyl-ACP | cytosol | 2.3.1.0 | AM586_RS18980 and AM586_RS01590 and AM586_RS18960 | -
5-methyl-3-oxo-hexanoyl-ACP:NADP+ oxidoreductase | NADPH + H+ + 5-methyl-3-oxo-hexanoyl-ACP ⇌ NADP + 5-methyl-3-hydroxy-hexanoyl-ACP | cytosol | 1.1.1.0 | AM586_RS12160 and AM586_RS20950 and AM586_RS03650 and AM586_RS07050 and AM586_RS10255 and AM586_RS11845 and AM586_RS14860 and AM586_RS07765 and AM586_RS07090 and AM586_RS18790 and AM586_RS14585 and AM586_RS18970 and AM586_RS12375 and AM586_RS07425 | -
5-methyl-3-hydroxy-hexanoyl-ACP hydro-lyase | 5-methyl-3-hydroxy-hexanoyl-ACP → H2O + 5-methyl-trans-hex-2-enoyl-ACP | cytosol | 4.2.1.0 | - | -
5-methyl-trans-hex-2-enoyl-ACP:NADP+ oxidoreductase (A-specific) | NADPH + H+ + 5-methyl-trans-hex-2-enoyl-ACP → NADP + 5-methyl-hexanoyl-ACP | cytosol | 1.3.1.0 | AM586_RS18785 and AM586_RS18765 | -
5-methyl-hexanoyl-ACP:malonyl-[acyl-carrier-protein] C-acyltransferase (decarboxylating) | Malonyl-acyl-carrierprotein- + 5-methyl-hexanoyl-ACP → CO2 + ACP + 7-methyl-3-oxo-octanoyl-ACP | cytosol | 2.3.1.0 | AM586_RS18960 and AM586_RS01590 and AM586_RS18980 | -
7-methyl-3-oxo-octanoyl-ACP:NADP+ oxidoreductase | NADPH + H+ + 7-methyl-3-oxo-octanoyl-ACP ⇌ NADP + 7-methyl-3-hydroxy-octanoyl-ACP | cytosol | 1.1.1.0 | AM586_RS12160 and AM586_RS20950 and AM586_RS03650 and AM586_RS07050 and AM586_RS10255 and AM586_RS07765 and AM586_RS14860 and AM586_RS11845 and AM586_RS07090 and AM586_RS18790 and AM586_RS12375 and AM586_RS18970 and AM586_RS14585 and AM586_RS07425 | -
7-methyl-3-hydroxy-octanoyl-ACP hydro-lyase | 7-methyl-3-hydroxy-octanoyl-ACP → H2O + 7-methyl-trans-oct-2-enoyl-ACP | cytosol | 4.2.1.0 | - | -
7-methyl-trans-oct-2-enoyl-ACP:NAD+ oxidoreductase (A-specific) | NADH + H+ + 7-methyl-trans-oct-2-enoyl-ACP → NAD + 7-methyl-octanoyl-ACP | cytosol | 1.3.1.0 | AM586_RS09890 | -
7-methyl-octanoyl-ACP:malonyl-[acyl-carrier-protein] C-acyltransferase (decarboxylating) | Malonyl-acyl-carrierprotein- + 7-methyl-octanoyl-ACP → CO2 + ACP + 9-methyl-3-oxo-decanoyl-ACP | cytosol | 2.3.1.0 | AM586_RS18980 and AM586_RS01590 and AM586_RS18960 | -
9-methyl-3-oxo-decanoyl-ACP:NADP+ oxidoreductase | NADPH + H+ + 9-methyl-3-oxo-decanoyl-ACP ⇌ NADP + 9-methyl-3-hydroxy-decanoyl-ACP | cytosol | 1.1.1.0 | AM586_RS12160 and AM586_RS20950 and AM586_RS03650 and AM586_RS07050 and AM586_RS10255 and AM586_RS07765 and AM586_RS14860 and AM586_RS11845 and AM586_RS07090 and AM586_RS18790 and AM586_RS12375 and AM586_RS18970 and AM586_RS14585 and AM586_RS07425 | -
9-methyl-3-hydroxy-decanoyl-ACP hydro-lyase | 9-methyl-3-hydroxy-decanoyl-ACP → H2O + 9-methyl-trans-dec-2-enoyl-ACP | cytosol | 4.2.1.0 | - | -
9-methyl-trans-dec-2-enoyl-ACP:NAD+ oxidoreductase (A-specific) | NADH + H+ + 9-methyl-trans-dec-2-enoyl-ACP → NAD + 9-methyl-decanoyl-ACP | cytosol | 1.3.1.0 | AM586_RS09890 | -
9-methyl-decanoyl-ACP:malonyl-[acyl-carrier-protein] C-acyltransferase (decarboxylating) | Malonyl-acyl-carrierprotein- + 9-methyl-decanoyl-ACP → CO2 + ACP + 11-methyl-3-oxo-dodecanoyl-ACP | cytosol | 2.3.1.0 | AM586_RS18960 and AM586_RS01590 and AM586_RS18980 | -
11-methyl-3-oxo-dodecanoyl-ACP:NADP+ oxidoreductase | NADPH + H+ + 11-methyl-3-oxo-dodecanoyl-ACP ⇌ NADP + 11-methyl-3-hydroxy-dodecanoyl-ACP | cytosol | 1.1.1.0 | AM586_RS12160 and AM586_RS20950 and AM586_RS03650 and AM586_RS07050 and AM586_RS10255 and AM586_RS07765 and AM586_RS11845 and AM586_RS14860 and AM586_RS07090 and AM586_RS18790 and AM586_RS14585 and AM586_RS18970 and AM586_RS12375 and AM586_RS07425 | -
11-methyl-3-hydroxy-dodecanoyl-ACP hydro-lyase | 11-methyl-3-hydroxy-dodecanoyl-ACP → H2O + 11-methyl-trans-dodec-2-enoyl-ACP | cytosol | 4.2.1.0 | - | -
11-methyl-trans-dodec-2-enoyl-ACP:NAD+ oxidoreductase (A-specific) | NADH + H+ + 11-methyl-trans-dodec-2-enoyl-ACP → NAD + 11-methyl-dodecanoyl-ACP | cytosol | 1.3.1.0 | AM586_RS09890 | -
11-methyl-dodecanoyl-ACP:malonyl-[acyl-carrier-protein] C-acyltransferase (decarboxylating) | Malonyl-acyl-carrierprotein- + 11-methyl-dodecanoyl-ACP → CO2 + ACP + 13-methyl-3-oxo-tetra-decanoyl-ACP | cytosol | 2.3.1.0 | AM586_RS18960 and AM586_RS01590 and AM586_RS18980 | -
13-methyl-3-oxo-tetra-decanoyl-ACP:NADP+ oxidoreductase | NADPH + H+ + 13-methyl-3-oxo-tetra-decanoyl-ACP ⇌ NADP + 13-methyl-3-hydroxy-tetra-decanoyl-ACP | cytosol | 1.1.1.0 | AM586_RS12160 and AM586_RS20950 and AM586_RS03650 and AM586_RS07050 and AM586_RS10255 and AM586_RS11845 and AM586_RS14860 and AM586_RS07765 and AM586_RS07090 and AM586_RS18790 and AM586_RS14585 and AM586_RS18970 and AM586_RS12375 and AM586_RS07425 | -
13-methyl-3-hydroxy-tetra-decanoyl-ACP hydro-lyase | 13-methyl-3-hydroxy-tetra-decanoyl-ACP → H2O + 13-methyl-trans-tetra-dec-2-enoyl-ACP | cytosol | 4.2.1.0 | - | -
13-methyl-trans-tetra-dec-2-enoyl-ACP:NAD+ oxidoreductase (A-specific) | NADH + H+ + 13-methyl-trans-tetra-dec-2-enoyl-ACP → NAD + 13-methyl-tetra-decanoyl-ACP | cytosol | 1.3.1.0 | AM586_RS09890 | -
13-methyl-tetra-decanoyl-ACP:malonyl-[acyl-carrier-protein] C-acyltransferase (decarboxylating) | Malonyl-acyl-carrierprotein- + 13-methyl-tetra-decanoyl-ACP → CO2 + ACP + 15-methyl-3-oxo-hexa-decanoyl-ACP | cytosol | 2.3.1.0 | AM586_RS18980 and AM586_RS01590 and AM586_RS18960 | -
15-methyl-3-oxo-hexa-decanoyl-ACP:NADP+ oxidoreductase | NADPH + H+ + 15-methyl-3-oxo-hexa-decanoyl-ACP ⇌ NADP + 15-methyl-3-hydroxy-hexa-decanoyl-ACP | cytosol | 1.1.1.0 | AM586_RS12160 and AM586_RS20950 and AM586_RS03650 and AM586_RS07050 and AM586_RS10255 and AM586_RS11845 and AM586_RS14860 and AM586_RS07765 and AM586_RS07090 and AM586_RS18790 and AM586_RS14585 and AM586_RS18970 and AM586_RS12375 and AM586_RS07425 | -
15-methyl-3-hydroxy-hexa-decanoyl-ACP hydro-lyase | 15-methyl-3-hydroxy-hexa-decanoyl-ACP → H2O + 15-methyl-trans-hexa-dec-2-enoyl-ACP | cytosol | 4.2.1.0 | - | -
15-methyl-trans-hexa-dec-2-enoyl-ACP:NADP+ oxidoreductase (A-specific) | NADPH + H+ + 15-methyl-trans-hexa-dec-2-enoyl-ACP → NADP + 15-methyl-hexa-decanoyl-ACP | cytosol | 1.3.1.0 | AM586_RS18785 and AM586_RS18765 | -
15-methyl-trans-hexa-dec-2-enoyl-ACP:NAD+ oxidoreductase (A-specific) | NADH + H+ + 15-methyl-trans-hexa-dec-2-enoyl-ACP → NAD + 15-methyl-hexa-decanoyl-ACP | cytosol | 1.3.1.0 | AM586_RS09890 | -
13-methyl-trans-tetra-dec-2-enoyl-ACP:NADP+ oxidoreductase (A-specific) | NADPH + H+ + 13-methyl-trans-tetra-dec-2-enoyl-ACP → NADP + 13-methyl-tetra-decanoyl-ACP | cytosol | 1.3.1.0 | AM586_RS18785 and AM586_RS18765 | -
11-methyl-trans-dodec-2-enoyl-ACP:NADP+ oxidoreductase (A-specific) | NADPH + H+ + 11-methyl-trans-dodec-2-enoyl-ACP → NADP + 11-methyl-dodecanoyl-ACP | cytosol | 1.3.1.0 | AM586_RS18785 and AM586_RS18765 | -
9-methyl-trans-dec-2-enoyl-ACP:NADP+ oxidoreductase (A-specific) | NADPH + H+ + 9-methyl-trans-dec-2-enoyl-ACP → NADP + 9-methyl-decanoyl-ACP | cytosol | 1.3.1.0 | AM586_RS18785 and AM586_RS18765 | -
7-methyl-trans-oct-2-enoyl-ACP:NADP+ oxidoreductase (A-specific) | NADPH + H+ + 7-methyl-trans-oct-2-enoyl-ACP → NADP + 7-methyl-octanoyl-ACP | cytosol | 1.3.1.0 | AM586_RS18785 and AM586_RS18765 | -
5-methyl-trans-hex-2-enoyl-ACP:NAD+ oxidoreductase (A-specific) | NADH + H+ + 5-methyl-trans-hex-2-enoyl-ACP → NAD + 5-methyl-hexanoyl-ACP | cytosol | 1.3.1.0 | AM586_RS09890 | -
4-methyl-3-oxo-pentanoyl-ACP:NADP+ oxidoreductase | NADPH + H+ + 4-methyl-3-oxo-pentanoyl-ACP ⇌ NADP + 4-methyl-3-hydroxy-pentanoyl-ACP | cytosol | 1.1.1.0 | AM586_RS12160 and AM586_RS20950 and AM586_RS03650 and AM586_RS07050 and AM586_RS10255 and AM586_RS07765 and AM586_RS14860 and AM586_RS11845 and AM586_RS07090 and AM586_RS18790 and AM586_RS12375 and AM586_RS18970 and AM586_RS14585 and AM586_RS07425 | -
4-methyl-3-oxo-hexanoyl-ACP:NADP+ oxidoreductase | NADPH + H+ + 4-methyl-3-oxo-hexanoyl-ACP ⇌ NADP + 4-methyl-3-hydroxy-hexanoyl-ACP | cytosol | 1.1.1.0 | AM586_RS12160 and AM586_RS20950 and AM586_RS03650 and AM586_RS07050 and AM586_RS10255 and AM586_RS07765 and AM586_RS14860 and AM586_RS11845 and AM586_RS07090 and AM586_RS18790 and AM586_RS12375 and AM586_RS18970 and AM586_RS14585 and AM586_RS07425 | -
4-methyl-3-hydroxy-hexanoyl-ACP hydro-lyase | 4-methyl-3-hydroxy-hexanoyl-ACP → H2O + 4-methyl-trans-hex-2-enoyl-ACP | cytosol | 4.2.1.0 | - | -
4-methyl-trans-hex-2-enoyl-ACP:NADP+ oxidoreductase (A-specific) | NADPH + H+ + 4-methyl-trans-hex-2-enoyl-ACP → NADP + 4-methyl-hexanoyl-ACP | cytosol | 1.3.1.0 | AM586_RS18785 and AM586_RS18765 | -
4-methyl-hexanoyl-ACP:malonyl-[acyl-carrier-protein] C-acyltransferase (decarboxylating) | Malonyl-acyl-carrierprotein- + 4-methyl-hexanoyl-ACP → CO2 + ACP + 6-methyl-3-oxo-octanoyl-ACP | cytosol | 2.3.1.0 | AM586_RS18980 and AM586_RS01590 and AM586_RS18960 | -
6-methyl-3-oxo-octanoyl-ACP:NADP+ oxidoreductase | NADPH + H+ + 6-methyl-3-oxo-octanoyl-ACP ⇌ NADP + 6-methyl-3-hydroxy-octanoyl-ACP | cytosol | 1.1.1.0 | AM586_RS12160 and AM586_RS20950 and AM586_RS03650 and AM586_RS07050 and AM586_RS10255 and AM586_RS11845 and AM586_RS14860 and AM586_RS07765 and AM586_RS07090 and AM586_RS18790 and AM586_RS14585 and AM586_RS18970 and AM586_RS12375 and AM586_RS07425 | -
6-methyl-3-hydroxy-octanoyl-ACP hydro-lyase | 6-methyl-3-hydroxy-octanoyl-ACP → H2O + 6-methyl-trans-oct-2-enoyl-ACP | cytosol | 4.2.1.0 | - | -
6-methyl-trans-oct-2-enoyl-ACP:NAD+ oxidoreductase (A-specific) | NADH + H+ + 6-methyl-trans-oct-2-enoyl-ACP → NAD + 6-methyl-octanoyl-ACP | cytosol | 1.3.1.0 | AM586_RS09890 | -
6-methyl-octanoyl-ACP:malonyl-[acyl-carrier-protein] C-acyltransferase (decarboxylating) | Malonyl-acyl-carrierprotein- + 6-methyl-octanoyl-ACP → CO2 + ACP + 8-methyl-3-oxo-decanoyl-ACP | cytosol | 2.3.1.0 | AM586_RS18960 and AM586_RS01590 and AM586_RS18980 | -
8-methyl-3-oxo-decanoyl-ACP:NADP+ oxidoreductase | NADPH + H+ + 8-methyl-3-oxo-decanoyl-ACP ⇌ NADP + 8-methyl-3-hydroxy-decanoyl-ACP | cytosol | 1.1.1.0 | AM586_RS12160 and AM586_RS20950 and AM586_RS03650 and AM586_RS07050 and AM586_RS10255 and AM586_RS11845 and AM586_RS14860 and AM586_RS07765 and AM586_RS07090 and AM586_RS18790 and AM586_RS14585 and AM586_RS18970 and AM586_RS12375 and AM586_RS07425 | -
8-methyl-3-hydroxy-decanoyl-ACP hydro-lyase | 8-methyl-3-hydroxy-decanoyl-ACP → H2O + 8-methyl-trans-dec-2-enoyl-ACP | cytosol | 4.2.1.0 | - | -
8-methyl-trans-dec-2-enoyl-ACP:NAD+ oxidoreductase (A-specific) | NADH + H+ + 8-methyl-trans-dec-2-enoyl-ACP → NAD + 8-methyl-decanoyl-ACP | cytosol | 1.3.1.0 | AM586_RS09890 | -
8-methyl-decanoyl-ACP:malonyl-[acyl-carrier-protein] C-acyltransferase (decarboxylating) | Malonyl-acyl-carrierprotein- + 8-methyl-decanoyl-ACP → CO2 + ACP + 10-methyl-3-oxo-dodecanoyl-ACP | cytosol | 2.3.1.0 | AM586_RS18980 and AM586_RS01590 and AM586_RS18960 | -